Tryptophan metabolism - Plasmodium falciparum HB3
KEGG pathway pfh00380
Organism: Plasmodium falciparum HB3 (Eukaryotes > Protists > Alveolates > Apicomplexans)
The steps and any description are KEGG's general ones. This genome's genes are matched to them by orthology.
Class: Metabolism > Amino acid metabolism

[Reactions]
  2-Oxoadipate => Glutaryl-CoA. 2-Oxoadipate + CoA + NAD+ <=> Glutaryl-CoA + CO2 + NADH + H+ (R01933, EC 1.2.1.-). Catalysed by dihydrolipoyl dehydrogenase: PFHG_01031; 2-oxoglutarate dehydrogenase E2 component (dihydrolipoamide succinyltransferase): PFHG_04508.
  Acetoacetyl-CoA => Acetyl-CoA. 2 Acetyl-CoA <=> CoA + Acetoacetyl-CoA (R00238, EC 2.3.1.9). Catalysed by acetyl-CoA C-acetyltransferase: PFHG_03391.
